One subsystem of Path2Models BMID000000141869, a genome-scale metabolic model of Desulfurococcus mucosus (strain ATCC 35584 / DSM 2162 / JCM 9187 / O7/1): 14 reactions and 18 genes.
The model assigns no subsystems; reactions are grouped by the KEGG pathway of their KEGG reaction, so a group may be only a fragment of its pathway. Arrows are two-way because the pipeline did not curate directions.

1. D-fructose-1,6-bisphosphate D-glyceraldehyde-3-phosphate-lyase (glycerone-phosphate-forming), EC 4.1.2.13
   D-fructofuranose 1,6-bisphosphate(4-) <-> D-glyceraldehyde 3-phosphate + glycerone phosphate  (intracellular)
   Genes: fba or fbp or MetaCyc_GHQE_374_MONOMER
   KEGG R01068, R01070

2. D-glyceraldehyde-3-phosphate aldose-ketose-isomerase, EC 5.3.1.1
   glycerone phosphate <-> D-glyceraldehyde 3-phosphate  (intracellular)
   Genes: tpiA or MetaCyc_GHQE_1280_MONOMER
   KEGG R01015

3. D-glyceraldehyde-3-phosphate:NAD+ oxidoreductase (phosphorylating), EC 1.2.1.12, 1.2.1.13, 1.2.1.59
   H(+) + NADH(2-) + 3-phosphonato-D-glyceroyl phosphate(4-) <-> D-glyceraldehyde 3-phosphate + NAD(+) + phosphate  (intracellular)
   Genes: DESMU_RS04280 or MetaCyc_GHQE_865_MONOMER
   KEGG R01061

4. D-glyceraldehyde-3-phosphate:NADP+ oxidoreductase (phosphorylating), EC 1.2.1.13, 1.2.1.59
   H(+) + 3-phosphonato-D-glyceroyl phosphate(4-) + NADPH <-> NADP(+) + D-glyceraldehyde 3-phosphate + phosphate  (intracellular)
   Genes: DESMU_RS04280
   KEGG R01063

5. (S)-malate:NAD+ oxidoreductase, EC 1.1.1.299, 1.1.1.37, 1.1.1.38
   H(+) + NADH(2-) + oxaloacetate <-> NAD(+) + (S)-malate  (intracellular)
   KEGG R00342

6. Sedoheptulose 1,7-bisphosphate D-glyceraldehyde-3-phosphate-lyase, EC 4.1.2.-, 4.1.2.13
   D-erythrose 4-phosphate(2-) + glycerone phosphate <-> sedoheptulose 1,7-bisphosphate(4-)  (intracellular)
   Genes: fba or fbp
   KEGG R01829

7. D-Fructose-1,6-bisphosphate 1-phosphohydrolase, EC 3.1.3.11
   H2O + D-fructofuranose 1,6-bisphosphate(4-) <-> beta-D-fructofuranose 6-phosphate(2-) + phosphate  (intracellular)
   Genes: fbp or MetaCyc_GHQE_1281_MONOMER
   KEGG R00762, R04780

8. ATP:3-phospho-D-glycerate 1-phosphotransferase, EC 2.7.2.3
   3-phosphonato-D-glyceroyl phosphate(4-) + ADP <-> 3-phospho-D-glycerate + ATP  (intracellular)
   Genes: DESMU_RS04275 or MetaCyc_GHQE_864_MONOMER
   KEGG R01512

9. 3-phospho-D-glycerate carboxy-lyase (dimerizing; D-ribulose-1,5-bisphosphate-forming), EC 4.1.1.39
   2 H(+) + 2 3-phospho-D-glycerate <-> D-ribulose 1,5-bisphosphate(4-) + CO(2) + H2O  (intracellular)
   Genes: rbcL or MetaCyc_GHQE_1178_MONOMER
   KEGG R00024

10. ATP:oxaloacetate carboxy-lyase (transphosphorylating;phosphoenolpyruvate-forming), EC 4.1.1.49
   CO(2) + ADP + phosphoenolpyruvate <-> ATP + oxaloacetate  (intracellular)
   Genes: DESMU_RS00020
   KEGG R00341

11. L-Aspartate:2-oxoglutarate aminotransferase, EC 2.6.1.1
   oxaloacetate + L-glutamate <-> 2-oxoglutarate + L-aspartate(1-)  (intracellular)
   Genes: DESMU_RS03680
   KEGG R00355

12. L-Alanine:2-oxoglutarate aminotransferase, EC 2.6.1.2
   pyruvate + L-glutamate <-> 2-oxoglutarate + L-alanine zwitterion  (intracellular)
   Genes: DESMU_RS03680
   KEGG R00258

13. phosphate:oxaloacetate carboxy-lyase (adding phosphate;phosphoenolpyruvate-forming), EC 4.1.1.31
   H(+) + oxaloacetate + phosphate <-> CO(2) + H2O + phosphoenolpyruvate  (intracellular)
   Genes: DESMU_RS00020
   KEGG R00345

14. D-ribose-5-phosphate aldose-ketose-isomerase, EC 5.3.1.20, 5.3.1.6
   D-ribulose 5-phosphate(2-) <-> D-ribose 5-phosphate  (intracellular)
   Genes: DESMU_RS00115 or rpiA or MetaCyc_GHQE_24_MONOMER or MetaCyc_GHQE_741_MONOMER
   KEGG R01056

Genes: fba, fbp, MetaCyc_GHQE_374_MONOMER, tpiA, MetaCyc_GHQE_1280_MONOMER, MetaCyc_GHQE_1281_MONOMER, DESMU_RS04275, MetaCyc_GHQE_864_MONOMER, DESMU_RS04280, MetaCyc_GHQE_865_MONOMER, DESMU_RS00115, rpiA, MetaCyc_GHQE_24_MONOMER, MetaCyc_GHQE_741_MONOMER, DESMU_RS03680, rbcL, MetaCyc_GHQE_1178_MONOMER, DESMU_RS00020

Subsystem: Carbon fixation in photosynthetic organisms